# Biosynthesis of cofactors - Weissella diestrammenae
KEGG pathway wdi01240
Organism: Weissella diestrammenae (Prokaryotes > Bacteria > Bacilli > Weissella)
Projected from a reference pathway through KEGG orthologs, so not all of it need apply to this organism.
Class: Pathway map

## Coenzyme A biosynthesis, pantothenate => CoA (module M00120, complete in this genome)
1) Pantothenate => D-4'-Phosphopantothenate. ATP + Pantothenate <=> ADP + D-4'-Phosphopantothenate (R03018, EC 2.7.1.33). Catalysed by type I pantothenate kinase: H9L19_05585.
2) D-4'-Phosphopantothenate => (R)-4'-Phosphopantothenoyl-L-cysteine. CTP + D-4'-Phosphopantothenate + L-Cysteine <=> CMP + Diphosphate + (R)-4'-Phosphopantothenoyl-L-cysteine (R04231, EC 6.3.2.5). Catalysed by phosphopantothenoylcysteine decarboxylase / phosphopantothenate---cysteine ligase: coaBC (H9L19_01010).
3) (R)-4'-Phosphopantothenoyl-L-cysteine => Pantetheine 4'-phosphate. (R)-4'-Phosphopantothenoyl-L-cysteine <=> Pantetheine 4'-phosphate + CO2 (R03269, EC 4.1.1.36). Catalysed by phosphopantothenoylcysteine decarboxylase / phosphopantothenate---cysteine ligase: coaBC.
4) Pantetheine 4'-phosphate => Dephospho-CoA. ATP + Pantetheine 4'-phosphate <=> Diphosphate + Dephospho-CoA (R03035, EC 2.7.7.3). Catalysed by pantetheine-phosphate adenylyltransferase: coaD (H9L19_08150).
5) Dephospho-CoA => CoA. ATP + Dephospho-CoA <=> ADP + CoA (R00130, EC 2.7.1.24). Catalysed by dephospho-CoA kinase: H9L19_07145.

## Adenine ribonucleotide biosynthesis, IMP => ADP,ATP (module M00049, complete in this genome)
1) IMP => N6-(1,2-Dicarboxyethyl)-AMP. GTP + IMP + L-Aspartate <=> GDP + Orthophosphate + N6-(1,2-Dicarboxyethyl)-AMP (R01135, EC 6.3.4.4). Catalysed by adenylosuccinate synthase: H9L19_05090.
2) N6-(1,2-Dicarboxyethyl)-AMP => AMP. N6-(1,2-Dicarboxyethyl)-AMP <=> Fumarate + AMP (R01083, EC 4.3.2.2). Catalysed by adenylosuccinate lyase: H9L19_00640.
3) AMP => ADP. ATP + AMP <=> 2 ADP (R00127, EC 2.7.4.3). Catalysed by adenylate kinase: H9L19_02730.
4) ADP => ATP. ATP + NDP <=> ADP + Nucleoside triphosphate (R00331, EC 2.7.4.6). Catalysed by nucleoside-diphosphate kinase: ndk (H9L19_00225).

## C1-unit interconversion, prokaryotes (module M00140, complete in this genome)
1) Tetrahydrofolate => 5,10-Methylenetetrahydrofolate. 5,10-Methylenetetrahydrofolate + Glycine + H2O <=> Tetrahydrofolate + L-Serine (R00945, EC 2.1.2.1). Catalysed by glycine hydroxymethyltransferase: H9L19_02945.
2) 5,10-Methylenetetrahydrofolate <=> 5,10-Methenyltetrahydrofolate. 5,10-Methylenetetrahydrofolate + NADP+ <=> 5,10-Methenyltetrahydrofolate + NADPH (R01220, EC 1.5.1.5). Catalysed by methylenetetrahydrofolate dehydrogenase (NADP+) / methenyltetrahydrofolate cyclohydrolase: H9L19_05975.
3) 5,10-Methenyltetrahydrofolate <=> 10-Formyltetrahydrofolate. 5,10-Methenyltetrahydrofolate + H2O <=> 10-Formyltetrahydrofolate + H+ (R01655, EC 3.5.4.9). Catalysed by methylenetetrahydrofolate dehydrogenase (NADP+) / methenyltetrahydrofolate cyclohydrolase: H9L19_05975.
4) 10-Formyltetrahydrofolate => Tetrahydrofolate. Tetrahydrofolate + Formate + ATP <=> ADP + Orthophosphate + 10-Formyltetrahydrofolate (R00943, EC 6.3.4.3). Catalysed by formate--tetrahydrofolate ligase: H9L19_05655.

## De novo pyrimidine biosynthesis, glutamine (+ PRPP) => UMP (module M00051, partly present)
1) L-Glutamine => Carbamoyl phosphate. 2 ATP + L-Glutamine + HCO3- + H2O <=> 2 ADP + Orthophosphate + L-Glutamate + Carbamoyl phosphate (R00575, EC 6.3.5.5). Catalysed by carbamoyl-phosphate synthase large subunit: carB (H9L19_05420), H9L19_06585; carbamoyl-phosphate synthase small subunit: H9L19_05415, H9L19_06580.
2) Carbamoyl phosphate => N-Carbamoyl-L-aspartate. Carbamoyl phosphate + L-Aspartate <=> Orthophosphate + N-Carbamoyl-L-aspartate (R01397, EC 2.1.3.2). Catalysed by aspartate carbamoyltransferase catalytic subunit: H9L19_05405.
3) N-Carbamoyl-L-aspartate => (S)-Dihydroorotate. (S)-Dihydroorotate + H2O <=> N-Carbamoyl-L-aspartate (R01993, EC 3.5.2.3). Catalysed by dihydroorotase: H9L19_05410.
4) (S)-Dihydroorotate => Orotate. (S)-Dihydroorotate + Fumarate <=> Orotate + Succinate (R01867, EC 1.3.98.1). Catalysed by dihydroorotate dehydrogenase (fumarate): H9L19_08060. Alternatively: (S)-Dihydroorotate + NAD+ <=> Orotate + H+ + NADH (R01869, EC 1.3.1.14). Catalysed by dihydroorotate dehydrogenase (NAD+) catalytic subunit: H9L19_05425.
5) Orotate + 5-Phospho-alpha-D-ribose 1-diphosphate => Orotidine 5'-phosphate. Orotidine 5'-phosphate + Diphosphate <=> Orotate + 5-Phospho-alpha-D-ribose 1-diphosphate (R01870, EC 2.4.2.10). Catalysed by orotate phosphoribosyltransferase: H9L19_05435.
6) Orotidine 5'-phosphate => UMP. Orotidine 5'-phosphate <=> UMP + CO2 (R00965, EC 4.1.1.23). Catalysed by orotidine-5'-phosphate decarboxylase: pyrF (H9L19_05430).

## Pimeloyl-ACP biosynthesis, BioC-BioH pathway, malonyl-ACP => pimeloyl-ACP (module M00572, partly present)
1) Malonyl-[acyl-carrier protein] => Malonyl-[acp] methyl ester. Reaction R09543. No gene is listed for this step.
2) Malonyl-[acp] methyl ester => 3-Ketoglutaryl-[acp] methyl ester. Malonyl-[acp] methyl ester + Malonyl-[acyl-carrier protein] <=> 3-Ketoglutaryl-[acp] methyl ester + CO2 + Acyl-carrier protein (R10115, EC 2.3.1.179). Catalysed by 3-oxoacyl-[acyl-carrier-protein] synthase II: fabF (H9L19_01200).
3) 3-Ketoglutaryl-[acp] methyl ester => 3-Hydroxyglutaryl-[acp] methyl ester. 3-Ketoglutaryl-[acp] methyl ester + NADPH + H+ <=> 3-Hydroxyglutaryl-[acp] methyl ester + NADP+ (R10116, EC 1.1.1.100). Catalysed by 3-oxoacyl-[acyl-carrier protein] reductase: H9L19_01205, H9L19_05010.
4) 3-Hydroxyglutaryl-[acp] methyl ester => Enoylglutaryl-[acp] methyl ester. 3-Hydroxyglutaryl-[acp] methyl ester <=> Enoylglutaryl-[acp] methyl ester + H2O (R10117, EC 4.2.1.59). Catalysed by 3-hydroxyacyl-[acyl-carrier-protein] dehydratase: fabZ (H9L19_01190), fabZ (H9L19_01235).
5) Enoylglutaryl-[acp] methyl ester => Glutaryl-[acp] methyl ester. Reaction R10118. No gene is listed for this step.
6) Glutaryl-[acp] methyl ester => 3-Ketopimeloyl-[acp] methyl ester. Glutaryl-[acp] methyl ester + Malonyl-[acyl-carrier protein] <=> 3-Ketopimeloyl-[acp] methyl ester + CO2 + Acyl-carrier protein (R10119, EC 2.3.1.179). Catalysed by 3-oxoacyl-[acyl-carrier-protein] synthase II: fabF.
7) 3-Ketopimeloyl-[acp] methyl ester => 3-Hydroxypimeloyl-[acp] methyl ester. 3-Ketopimeloyl-[acp] methyl ester + NADPH + H+ <=> 3-Hydroxypimeloyl-[acp] methyl ester + NADP+ (R10120, EC 1.1.1.100). Catalysed by 3-oxoacyl-[acyl-carrier protein] reductase: H9L19_01205, H9L19_05010.
8) 3-Hydroxypimeloyl-[acp] methyl ester => Enoylpimeloyl-[acp] methyl ester. 3-Hydroxypimeloyl-[acp] methyl ester <=> Enoylpimeloyl-[acp] methyl ester + H2O (R10121, EC 4.2.1.59). Catalysed by 3-hydroxyacyl-[acyl-carrier-protein] dehydratase: fabZ.
9) Enoylpimeloyl-[acp] methyl ester => Pimeloyl-[acyl-carrier protein] methyl ester. Reaction R10122. No gene is listed for this step.
10) Pimeloyl-[acyl-carrier protein] methyl ester => Pimeloyl-[acyl-carrier protein]. Reaction R09725. No gene is listed for this step.

## Pyrimidine ribonucleotide biosynthesis, UMP => UDP/UTP,CDP/CTP (module M00052, partly present)
1) UMP <=> UDP. ATP + UMP <=> ADP + UDP (R00158, EC 2.7.4.22). Catalysed by uridylate kinase: H9L19_00705.
2) UDP <=> UTP. ATP + UDP <=> ADP + UTP (R00156, EC 2.7.4.6). Catalysed by nucleoside-diphosphate kinase: ndk.
3) UTP => CTP. Reaction R00571 or R00573. No gene is listed for this step.
4) CTP <=> CDP. ATP + CDP <=> ADP + CTP (R00570, EC 2.7.4.6). Catalysed by nucleoside-diphosphate kinase: ndk.

## Further reactions
  L-Glutamate => L-Glutamyl-tRNA(Glu). tRNA(Glu) + L-Glutamate + ATP <=> L-Glutamyl-tRNA(Glu) + Diphosphate + AMP (R05578, EC 6.1.1.24). Catalysed by nondiscriminating glutamyl-tRNA synthetase: H9L19_04895.
  Protoporphyrin => Heme. Protoporphyrin + Fe2+ <=> Heme + 2 H+ (R00310, EC 4.98.1.1). Catalysed by protoporphyrin/coproporphyrin ferrochelatase: hemH (H9L19_04155).
  5-Amino-6-(5'-phospho-D-ribitylamino)uracil => 5-Amino-6-(1-D-ribitylamino)uracil. 5-Amino-6-(5'-phospho-D-ribitylamino)uracil + H2O <=> 5-Amino-6-(1-D-ribitylamino)uracil + Orthophosphate (R07280, EC 3.1.3.104). Catalysed by 5-amino-6-(5-phospho-D-ribitylamino)uracil phosphatase: H9L19_01580.
  Riboflavin => FMN. ATP + Riboflavin <=> ADP + FMN (R00549, EC 2.7.1.26). Catalysed by riboflavin kinase / FMN adenylyltransferase: ribF (H9L19_00900).
  FMN => FAD. ATP + FMN <=> Diphosphate + FAD (R00161, EC 2.7.7.2). Catalysed by riboflavin kinase / FMN adenylyltransferase: ribF.
  4-Amino-2-methyl-5-(phosphooxymethyl)pyrimidine => 4-Amino-5-hydroxymethyl-2-methylpyrimidine diphosphate. ATP + 4-Amino-2-methyl-5-(phosphooxymethyl)pyrimidine <=> ADP + 4-Amino-5-hydroxymethyl-2-methylpyrimidine diphosphate (R04509, EC 2.7.4.7). Catalysed by hydroxymethylpyrimidine/phosphomethylpyrimidine kinase: thiD (H9L19_03100).
  4-Amino-5-hydroxymethyl-2-methylpyrimidine diphosphate + 2-(2-Carboxy-4-methylthiazol-5-yl)ethyl phosphate => Thiamin monophosphate. 4-Amino-5-hydroxymethyl-2-methylpyrimidine diphosphate + 2-(2-Carboxy-4-methylthiazol-5-yl)ethyl phosphate <=> Thiamin monophosphate + Diphosphate + CO2 (R10712, EC 2.5.1.3). Catalysed by thiamine-phosphate pyrophosphorylase: H9L19_03265.
  Coproporphyrin III => Fe-coproporphyrin III. Fe-coproporphyrin III + 2 H+ <=> Coproporphyrin III + Fe2+ (R11329, EC 4.99.1.9). Catalysed by protoporphyrin/coproporphyrin ferrochelatase: hemH.
  Nicotinate D-ribonucleotide => Deamino-NAD+. ATP + Nicotinate D-ribonucleotide <=> Diphosphate + Deamino-NAD+ (R03005, EC 2.7.7.18). Catalysed by nicotinate-nucleotide adenylyltransferase: H9L19_01715.
  Deamino-NAD+ => NAD+. ATP + Deamino-NAD+ + Ammonia <=> AMP + Diphosphate + NAD+ (R00189, EC 6.3.1.5). Catalysed by NAD+ synthase: nadE (H9L19_03210).
  D-Fructose 6-phosphate => D-Mannose 6-phosphate. D-Mannose 6-phosphate <=> D-Fructose 6-phosphate (R00772, EC 5.3.1.8). Catalysed by mannose-6-phosphate isomerase: H9L19_03240.
  Dihydropteroate => Dihydrofolate. ATP + Dihydropteroate + L-Glutamate <=> ADP + Orthophosphate + Dihydrofolate (R02237, EC 6.3.2.12, 6.3.2.17). Catalysed by dihydrofolate synthase / folylpolyglutamate synthase: H9L19_05955.
  Dihydrofolate <=> Tetrahydrofolate. Tetrahydrofolate + NAD+ <=> Dihydrofolate + NADH + H+ (R00936, EC 1.5.1.3). Catalysed by dihydrofolate reductase: H9L19_00610.
  Dihydrofolate <=> Tetrahydrofolate. Tetrahydrofolate + NADP+ <=> Dihydrofolate + NADPH + H+ (R00939, EC 1.5.1.3). Catalysed by dihydrofolate reductase: H9L19_00610.
  D-Glucose 1-phosphate => UDP-glucose. UTP + D-Glucose 1-phosphate <=> Diphosphate + UDP-glucose (R00289, EC 2.7.7.9). Catalysed by UTP--glucose-1-phosphate uridylyltransferase: galU (H9L19_01815).
  Thiamine => Thiamin diphosphate. ATP + Thiamine <=> AMP + Thiamin diphosphate (R00619, EC 2.7.6.2). Catalysed by thiamine pyrophosphokinase: H9L19_07415.
  L-Glutamate => gamma-L-Glutamyl-L-cysteine. ATP + L-Glutamate + L-Cysteine <=> ADP + Orthophosphate + gamma-L-Glutamyl-L-cysteine (R00894, EC 6.3.2.2). Catalysed by glutamate---cysteine ligase: H9L19_03525.
  4-Methyl-5-(2-phosphooxyethyl)thiazole + 4-Amino-5-hydroxymethyl-2-methylpyrimidine diphosphate => Thiamin monophosphate. 4-Amino-5-hydroxymethyl-2-methylpyrimidine diphosphate + 4-Methyl-5-(2-phosphooxyethyl)thiazole <=> Diphosphate + Thiamin monophosphate (R03223, EC 2.5.1.3). Catalysed by thiamine-phosphate pyrophosphorylase: H9L19_03265.
  Dihydrofolate <=> Folate. Dihydrofolate + NAD+ <=> Folate + NADH + H+ (R02235, EC 1.5.1.3). Catalysed by dihydrofolate reductase: H9L19_00610.
  Folate => Tetrahydrofolate. Tetrahydrofolate + 2 NAD+ <=> Folate + 2 NADH + 2 H+ (R00937, EC 1.5.1.3). Catalysed by dihydrofolate reductase: H9L19_00610.
  Tetrahydrofolate <=> THF-L-glutamate. ATP + Tetrahydrofolate + L-Glutamate <=> ADP + Orthophosphate + THF-L-glutamate (R00942, EC 6.3.2.17). Catalysed by dihydrofolate synthase / folylpolyglutamate synthase: H9L19_05955.
  Folate => Tetrahydrofolate. Tetrahydrofolate + 2 NADP+ <=> Folate + 2 NADPH + 2 H+ (R00940, EC 1.5.1.3). Catalysed by dihydrofolate reductase: H9L19_00610.
  Dihydrofolate <=> Folate. Dihydrofolate + NADP+ <=> Folate + NADPH + H+ (R02236, EC 1.5.1.3). Catalysed by dihydrofolate reductase: H9L19_00610.
  Thiamine => 5-(2-Hydroxyethyl)-4-methylthiazole + 4-Amino-5-hydroxymethyl-2-methylpyrimidine. Thiamine + H2O <=> 4-Amino-5-hydroxymethyl-2-methylpyrimidine + 5-(2-Hydroxyethyl)-4-methylthiazole + H+ (R02133, EC 3.5.99.2). Catalysed by thiaminase (transcriptional activator TenA): H9L19_03095.
  4-Amino-5-hydroxymethyl-2-methylpyrimidine => 4-Amino-2-methyl-5-(phosphooxymethyl)pyrimidine. ATP + 4-Amino-5-hydroxymethyl-2-methylpyrimidine <=> ADP + 4-Amino-2-methyl-5-(phosphooxymethyl)pyrimidine (R03471, EC 2.7.1.49). Catalysed by hydroxymethylpyrimidine/phosphomethylpyrimidine kinase: thiD.
  5-(2-Hydroxyethyl)-4-methylthiazole => 4-Methyl-5-(2-phosphooxyethyl)thiazole. ATP + 5-(2-Hydroxyethyl)-4-methylthiazole <=> ADP + 4-Methyl-5-(2-phosphooxyethyl)thiazole (R04448, EC 2.7.1.50). Catalysed by hydroxyethylthiazole kinase: thiM (H9L19_03255).
  Enzyme N6-(dihydrolipoyl)lysine <=> Enzyme N6-(lipoyl)lysine. Enzyme N6-(dihydrolipoyl)lysine + NAD+ <=> Enzyme N6-(lipoyl)lysine + NADH + H+ (R07618, EC 1.8.1.4). Catalysed by dihydrolipoyl dehydrogenase: lpdA (H9L19_00475).
  Pyridoxal <=> Pyridoxal phosphate. ATP + Pyridoxal <=> ADP + Pyridoxal phosphate (R00174, EC 2.7.1.35). Catalysed by pyridoxine kinase: H9L19_00255.
  L-Methionine => S-Adenosyl-L-methionine. Orthophosphate + Diphosphate + S-Adenosyl-L-methionine <=> ATP + L-Methionine + H2O (R00177, EC 2.5.1.6). Catalysed by S-adenosylmethionine synthetase: H9L19_03080.
  Nicotinate => Nicotinate D-ribonucleotide. Nicotinate D-ribonucleotide + Diphosphate + ADP + Orthophosphate <=> Nicotinate + 5-Phospho-alpha-D-ribose 1-diphosphate + ATP + H2O + H+ (R01724, EC 6.3.4.21). Catalysed by nicotinate phosphoribosyltransferase: H9L19_03215.
  Pyridoxine <=> Pyridoxine phosphate. ATP + Pyridoxine <=> ADP + Pyridoxine phosphate (R01909, EC 2.7.1.35). Catalysed by pyridoxine kinase: H9L19_00255.
  Octanoic acid => [Lipoyl-carrier protein E2]-N6-octanoyl-L-lysine. ATP + Octanoic acid + Lipoyl-carrier protein E2 <=> [Lipoyl-carrier protein E2]-N6-octanoyl-L-lysine + AMP + Diphosphate (R12429, EC 6.3.1.20). Catalysed by lipoate---protein ligase: H9L19_00495.
  7,8-Dihydrobiopterin => Tetrahydrobiopterin. Tetrahydrobiopterin + NADP+ <=> 7,8-Dihydrobiopterin + NADPH + H+ (R11765, EC 1.5.1.3). Catalysed by dihydrofolate reductase: H9L19_00610.
  THF-polyglutamate <=> THF-polyglutamate. ATP + THF-polyglutamate(n) + L-Glutamate <=> ADP + Orthophosphate + THF-polyglutamate(n+1) (R04241, EC 6.3.2.17). Catalysed by dihydrofolate synthase / folylpolyglutamate synthase: H9L19_05955.

## Modules complete in this genome
  Adenine ribonucleotide biosynthesis, IMP => ADP,ATP (M00049)
  C1-unit interconversion, prokaryotes (M00140)
  Coenzyme A biosynthesis, pantothenate => CoA (M00120)
